Bacillus_subtilis_subsp._subtilis_str._168_SEED_model (yw595/SEED): Carotenoid biosynthesis
Organism: Bacillus subtilis subsp. subtilis str. 168
3 reactions and 1 gene.
The model file names no subsystems; reactions are grouped by the subsystem or pathway that their identifiers have in BiGG, VMH, KEGG or MetaCyc, so a group may be only a fragment of its pathway.

reaction | equation | compartment | EC | gene rule | PMID
rxn01489: Geranylgeranyl-diphosphate:geranylgeranyl-diphosphate | 2 Geranylgeranyl diphosphate -> PPi + Prephytoene diphosphate | cytosol | 2.5.1.32 | peg.1080 | -
rxn05031: prephytoene diphosphate:geranylgeranyl-diphosphate | Prephytoene diphosphate -> PPi + Phytoene | cytosol | 2.5.1.32 | peg.1080 | -
rxn02945: prephytoene diphosphate:geranylgeranyl-diphosphate | Prephytoene diphosphate -> PPi + 15-cis-Phytoene | cytosol | 2.5.1.32 | peg.1080 | -